Pathway: Metabolic pathways - Crassostrea virginica (eastern oyster) (part 8 of 11)
KEGG pathway cvn01100
Organism: Crassostrea virginica (eastern oyster) (Eukaryotes > Animals > other Protostomes > Mollusks)
The steps and any description are KEGG's general ones. This genome's genes are matched to them by orthology.

## Further reactions
Chitin <=> Chitobiose. Chitin + H2O <=> Chitobiose + Chitin (R02334, EC 3.2.1.14). Catalysed by chitinase: 111119602, 111119603, 111119604, 111119837, 111119838, 111119841, 111119842, 111120322, 111120789, 111120790, 111122234, 111122235, 111124157, 111125215, 111125216, 111125217.
Chitobiose <=> N-Acetyl-D-glucosamine. Chitobiose + H2O <=> 2 N-Acetyl-D-glucosamine (R00022, EC 3.2.1.52). Catalysed by hexosaminidase: 111127514, 111131382, 111131384, 111133398, 111133444, 111133929.
Chlorophyllide <=> Chlorophyll a. Chlorophyll a + H2O <=> Chlorophyllide + Phytol (R05618, EC 3.1.1.14). Catalysed by chlorophyllase: 111133346.
Heme <=> Cytochrome c. Cytochrome c <=> Apocytochrome c + Heme (R02480, EC 4.4.1.17). Catalysed by cytochrome c heme-lyase: 111117758, 111120634.
Heme <=> Heme O. Heme + H2O + trans,trans-Farnesyl diphosphate <=> Heme O + Diphosphate (R07411, EC 2.5.1.141). Catalysed by heme o synthase: 111117954.
Heme O <=> Heme A. Heme O + H2O + 2 Acceptor <=> Heme A + 2 Reduced acceptor (R07412, EC 1.17.99.9). Catalysed by heme a synthase: 111132054.
L-Proline <=> Hydroxyproline. L-Proline + 2-Oxoglutarate + Oxygen <=> Hydroxyproline + Succinate + CO2 (R01252, EC 1.14.11.2). Catalysed by prolyl 4-hydroxylase: 111104425, 111120480, 111123913, 111125396, 111125535, 111125537.
Hydroxyproline <=> L-1-Pyrroline-3-hydroxy-5-carboxylate. Hydroxyproline + NAD+ <=> L-1-Pyrroline-3-hydroxy-5-carboxylate + NADH + H+ (R03291, EC 1.5.1.2). Catalysed by pyrroline-5-carboxylate reductase: 111128747, 111128753.
Hydroxyproline <=> L-1-Pyrroline-3-hydroxy-5-carboxylate. Hydroxyproline + NADP+ <=> L-1-Pyrroline-3-hydroxy-5-carboxylate + NADPH + H+ (R03293, EC 1.5.1.2). Catalysed by pyrroline-5-carboxylate reductase: 111128747, 111128753.
Hydroxyproline <=> L-1-Pyrroline-3-hydroxy-5-carboxylate. Hydroxyproline + Quinone <=> L-1-Pyrroline-3-hydroxy-5-carboxylate + Hydroquinone (R03295, EC 1.5.5.3). Catalysed by hydroxyproline dehydrogenase: 111132312, 111136064.
alpha-D-Ribose 1-phosphate <=> D-Ribose 5-phosphate (R01057, EC 5.4.2.2, 5.4.2.7). Catalysed by phosphoglucomutase: 111118006; phosphoglucomutase / phosphopentomutase: 111125502.
UMP <=> Uridine. UMP + H2O <=> Uridine + Orthophosphate (R00963, EC 3.1.3.5). Catalysed by 5'-nucleotidase: 111100897, 111118131, 111118546, 111135218, 111135848; 5'-nucleotidase: 111099490, 111099684, 111100573, 111101288, 111103017, 111113806.
UMP <=> Uridine. UTP + Uridine <=> UDP + UMP (R00967). Catalysed by uridine kinase: 111120502, 111123054, 111126502.
UMP <=> Uridine. GTP + Uridine <=> GDP + UMP (R00968, EC 2.7.1.48). Catalysed by uridine kinase: 111120502, 111123054, 111126502.
UMP <=> Uridine. ITP + Uridine <=> IDP + UMP (R00970). Catalysed by uridine kinase: 111120502, 111123054, 111126502.
UMP <=> Uridine. dGTP + Uridine <=> dGDP + UMP (R01880). Catalysed by uridine kinase: 111120502, 111123054, 111126502.
UMP <=> Uridine. dTTP + Uridine <=> dTDP + UMP (R02097). Catalysed by uridine kinase: 111120502, 111123054, 111126502.
UMP <=> Uridine. dCTP + Uridine <=> dCDP + UMP (R02327). Catalysed by uridine kinase: 111120502, 111123054, 111126502.
UMP <=> Uridine. dUTP + Uridine <=> dUDP + UMP (R02332). Catalysed by uridine kinase: 111120502, 111123054, 111126502.
Riboflavin <=> FMN. FMN + H2O <=> Riboflavin + Orthophosphate (R00548, EC 3.1.3.2). Catalysed by tartrate-resistant acid phosphatase type 5: 111122369; low molecular weight phosphotyrosine protein phosphatase: 111109848, 111124652; lysosomal acid phosphatase: 111111031, 111115087.
Thiamin diphosphate <=> Thiamin monophosphate. Thiamin diphosphate + H2O <=> Thiamin monophosphate + Orthophosphate (R00615, EC 3.6.1.15). Catalysed by nucleoside-triphosphatase: 111128130.
Thiamin diphosphate <=> Thiamin triphosphate. Thiamin triphosphate + H2O <=> Thiamin diphosphate + Orthophosphate (R00618, EC 3.6.1.28). Catalysed by thiamine-triphosphatase: 111135418, 111136628.
Thiamin diphosphate <=> Thiamin triphosphate. Thiamin diphosphate + ADP <=> Thiamin triphosphate + AMP (R11319, EC 2.7.4.3). Catalysed by adenylate kinase: 111099327, 111119627, 111125074, 111130301.
1-Phosphatidyl-D-myo-inositol <=> Inositol 1-phosphate. 1-Phosphatidyl-D-myo-inositol + H2O <=> Inositol 1-phosphate + 1,2-Diacyl-sn-glycerol (R03332, EC 3.1.4.11). Catalysed by phosphatidylinositol phospholipase C, gamma-1: 111132178; phosphatidylinositol phospholipase C, delta: 111101050; phosphatidylinositol phospholipase C, beta: 111128349, 111131147; phosphatidylinositol phospholipase C, epsilon: 111100148.
Inositol 1-phosphate <=> myo-Inositol. Inositol 1-phosphate + H2O <=> myo-Inositol + Orthophosphate (R01185, EC 3.1.3.25). Catalysed by myo-inositol-1(or 4)-monophosphatase: 111135914.
myo-Inositol <=> 2,4,6/3,5-Pentahydroxycyclohexanone. myo-Inositol + NAD+ <=> 2,4,6/3,5-Pentahydroxycyclohexanone + NADH + H+ (R01183, EC 1.1.1.18). Catalysed by myo-inositol 2-dehydrogenase / D-chiro-inositol 1-dehydrogenase: 111101268.
myo-Inositol + CDP-diacylglycerol <=> 1-Phosphatidyl-D-myo-inositol. CDP-diacylglycerol + myo-Inositol <=> CMP + 1-Phosphatidyl-D-myo-inositol (R01802, EC 2.7.8.11). Catalysed by CDP-diacylglycerol--inositol 3-phosphatidyltransferase: 111138290.
1-Phosphatidyl-D-myo-inositol <=> 1-Phosphatidyl-1D-myo-inositol 3-phosphate. ATP + 1-Phosphatidyl-D-myo-inositol <=> ADP + 1-Phosphatidyl-1D-myo-inositol 3-phosphate (R03362, EC 2.7.1.137, 2.7.1.154). Catalysed by phosphatidylinositol 3-kinase: 111127879, 111129370; phosphatidylinositol-4-phosphate 3-kinase: 111126338.
1-Phosphatidyl-D-myo-inositol <=> 1-Phosphatidyl-1D-myo-inositol 3-phosphate. 1-Phosphatidyl-1D-myo-inositol 3-phosphate + H2O <=> 1-Phosphatidyl-D-myo-inositol + Orthophosphate (R03363, EC 3.1.3.67). Catalysed by phosphatidylinositol-3,4,5-trisphosphate 3-phosphatase and dual-specificity protein phosphatase PTEN: 111119254.
1-Phosphatidyl-D-myo-inositol <=> 1-Phosphatidyl-1D-myo-inositol 4-phosphate. 1-Phosphatidyl-1D-myo-inositol 4-phosphate + H2O <=> 1-Phosphatidyl-D-myo-inositol + Orthophosphate (R11680, EC 3.1.3.-). Catalysed by phosphatidylinositol 4-phosphatase: 111117721, 111132579; phosphatidylinositol 4-phosphatase: 111135587.
1-Phosphatidyl-1D-myo-inositol 4-phosphate <=> 1-Phosphatidyl-D-myo-inositol 4,5-bisphosphate. 1-Phosphatidyl-D-myo-inositol 4,5-bisphosphate + H2O <=> 1-Phosphatidyl-1D-myo-inositol 4-phosphate + Orthophosphate (R04404, EC 3.1.3.36). Catalysed by inositol polyphosphate 5-phosphatase INPP5B/F: 111101031, 111101249; inositol polyphosphate 5-phosphatase INPP5E: 111126336; synaptojanin: 111127799.
1-Phosphatidyl-1D-myo-inositol 4-phosphate <=> 1-Phosphatidyl-1D-myo-inositol 3,4-bisphosphate. ATP + 1-Phosphatidyl-1D-myo-inositol 4-phosphate <=> ADP + 1-Phosphatidyl-1D-myo-inositol 3,4-bisphosphate (R05795, EC 2.7.1.154). Catalysed by phosphatidylinositol-4-phosphate 3-kinase: 111126338.
1-Phosphatidyl-1D-myo-inositol 3,4-bisphosphate <=> 1-Phosphatidyl-1D-myo-inositol 3-phosphate. 1-Phosphatidyl-1D-myo-inositol 3,4-bisphosphate + H2O <=> 1-Phosphatidyl-1D-myo-inositol 3-phosphate + Orthophosphate (R07299, EC 3.1.3.66). Catalysed by inositol polyphosphate-4-phosphatase: 111126171, 111126381.
(GlcN)1 (Ino-P)1 <=> 6-(alpha-D-glucosaminyl)-1D-myo-inositol. G00144 + H2O <=> 6-(alpha-D-glucosaminyl)-1D-myo-inositol + Phosphatidate (R06623, EC 3.1.4.50). Catalysed by glycosylphosphatidylinositol phospholipase D: 111107846, 111118101, 111118284, 111118285, 111118286, 111119154, 111119995, 111120355, 111120568, 111121275.
(GlcN)1 (Ino(acyl)-P)1 (Man)3 (EtN)1 (P)1 <=> (GlcN)1 (Ino(acyl)-P)1 (Man)4 (EtN)1 (P)1. Dolichyl phosphate D-mannose + G00149 <=> Dolichyl phosphate + G00140 (R07129, EC 2.4.1.-). Catalysed by GPI mannosyltransferase 4: 111101711, 111101879.
(GlcN)1 (Ino(acyl)-P)1 (Man)4 (EtN)1 (P)1 <=> (GlcN)1 (Ino(acyl)-P)1 (Man)4 (EtN)2 (P)2. Phosphatidylethanolamine + G00140 <=> 1,2-Diacyl-sn-glycerol + G00141 (R05923, EC 2.7.-.-). Catalysed by GPI ethanolamine phosphate transferase 2/3 subunit F: 111125177, 111131577; GPI ethanolamine phosphate transferase 3 subunit O: 111129796.
(GlcN)1 (Ino(acyl)-P)1 (Man)4 (EtN)2 (P)2 <=> (GlcN)1 (Ino(acyl)-P)1 (Man)4 (EtN)3 (P)3. Phosphatidylethanolamine + G00141 <=> 1,2-Diacyl-sn-glycerol + G00151 (R05924, EC 2.7.-.-). Catalysed by GPI ethanolamine phosphate transferase 2/3 subunit F: 111125177, 111131577; ethanolamine phosphate transferase 2 subunit G: 111119347.
2-Polyprenyl-6-methoxyphenol <=> 2-Polyprenyl-6-methoxy-1,4-benzoquinone. 2-Polyprenyl-6-methoxyphenol + Oxygen <=> 2-Polyprenyl-6-methoxy-1,4-benzoquinone + H2O (R08773, EC 1.14.13.-). Catalysed by 4-hydroxy-3-polyprenylbenzoate 5-hydroxylase / 2-methoxy-6-polyprenylphenol 4-hydroxylase: 111130282.
2-Polyprenyl-6-methoxy-1,4-benzoquinone <=> 2-Polyprenyl-3-methyl-6-methoxy-1,4-benzoquinone. 2-Polyprenyl-6-methoxy-1,4-benzoquinone + S-Adenosyl-L-methionine <=> 2-Polyprenyl-3-methyl-6-methoxy-1,4-benzoquinone + S-Adenosyl-L-homocysteine (R08774). Catalysed by 2-methoxy-6-polyprenyl-1,4-benzoquinol methylase: 111133453.
2-Polyprenyl-3-methyl-6-methoxy-1,4-benzoquinone <=> 2-Polyprenyl-3-methyl-5-hydroxy-6-methoxy-1,4-benzoquinone. 2-Polyprenyl-3-methyl-6-methoxy-1,4-benzoquinone + Reduced acceptor + Oxygen <=> 2-Polyprenyl-3-methyl-5-hydroxy-6-methoxy-1,4-benzoquinone + Acceptor + H2O (R08775, EC 1.14.13.-). Catalysed by 3-demethoxyubiquinol 3-hydroxylase: 111121226.
L-Homocysteine <=> L-Methionine. S-Methyl-L-methionine + L-Homocysteine <=> 2 L-Methionine (R11063, EC 2.1.1.10). Catalysed by homocysteine S-methyltransferase: 111104122, 111108277, 111108390, 111109970, 111135702.
Sucrose <=> D-Glucose + D-Fructose. Sucrose + H2O <=> D-Fructose + D-Glucose (R00801, EC 3.2.1.10, 3.2.1.20, 3.2.1.48). Catalysed by alpha-glucosidase: 111125646; sucrase-isomaltase: 111099718; maltase-glucoamylase: 111099715, 111099716, 111119014, 111119178; lysosomal alpha-glucosidase: 111120703.
alpha,alpha-Trehalose <=> D-Glucose. alpha,alpha-Trehalose + H2O <=> 2 D-Glucose (R00010, EC 3.2.1.28). Catalysed by alpha,alpha-trehalase: 111124394.
Cellobiose <=> D-Glucose. Cellobiose + H2O <=> 2 D-Glucose (R00306, EC 3.2.1.21). Catalysed by beta-glucosidase: 111101219, 111101492, 111103500, 111103894.
Cellulose <=> Cellodextrin. Cellulose + H2O <=> Cellulose + Cellodextrin (R11307, EC 3.2.1.4). Catalysed by endoglucanase: 111127811, 111128373, 111132618, 111135754.
Cellodextrin <=> Cellobiose. Cellodextrin + (n-2) H2O <=> (n-2) D-Glucose + Cellobiose (R02887, EC 3.2.1.21). Catalysed by beta-glucosidase: 111101219, 111101492, 111103500, 111103894.
Cellodextrin <=> Cellobiose (R11308, EC 3.2.1.4). Catalysed by endoglucanase: 111127811, 111128373, 111132618, 111135754.
beta-D-Glucoside <=> D-Glucose. beta-D-Glucoside + H2O <=> D-Glucose + ROH (R03527, EC 3.2.1.21). Catalysed by beta-glucosidase: 111101219, 111101492, 111103500, 111103894.
D-Glucuronolactone <=> D-Glucarate. D-Glucuronolactone + NAD+ + 2 H2O <=> D-Glucarate + NADH + H+ (R02957, EC 1.2.1.3). Catalysed by aldehyde dehydrogenase (NAD+): 111103451, 111103498, 111130419; aldehyde dehydrogenase family 9 member A1: 111112920, 111115614; aldehyde dehydrogenase family 7 member A1: 111130726, 111131063.
L-Arabitol <=> L-Arabinose. L-Arabitol + NAD+ <=> L-Arabinose + NADH + H+ (R01758, EC 1.1.1.21). Catalysed by aldehyde reductase: 111109436, 111109438, 111109441, 111109442.
L-Arabitol <=> L-Arabinose. L-Arabitol + NADP+ <=> L-Arabinose + NADPH + H+ (R01759, EC 1.1.1.21). Catalysed by aldehyde reductase: 111109436, 111109438, 111109441, 111109442.
(GlcNAc)3 (Man)3 (Asn)1 <=> (GlcNAc)3 (LFuc)1 (Man)3 (Asn)1. GDP-L-fucose + G00014 <=> GDP + G10770 (R09319, EC 2.4.1.68). Catalysed by glycoprotein 6-alpha-L-fucosyltransferase: 111128276.
(Gal)1 (GlcNAc)3 (LFuc)1 (Man)3 (Asn)1 <=> (Gal)1 (GlcNAc)2 (LFuc)1 (Man)3 (Asn)1. G13057 + H2O <=> N-Acetyl-D-glucosamine + G13058 (R09323, EC 3.2.1.52). Catalysed by hexosaminidase: 111119539.
(Gal)1 (GlcNAc)2 (LFuc)1 (Man)3 (Asn)1 <=> (Gal)1 (GlcNAc)2 (LFuc)2 (Man)3 (Asn)1. GDP-L-fucose + G13058 <=> GDP + G13059 (R09324, EC 2.4.1.-). Catalysed by alpha-1,3-fucosyltransferase: 111114025, 111115635, 111121072.
(GlcNAc)3 (LFuc)1 (Man)3 (Asn)1 <=> (GlcNAc)3 (LFuc)2 (Man)3. GDP-L-fucose + G10770 <=> GDP + G05477 (R11318, EC 2.4.1.214). Catalysed by glycoprotein 3-alpha-L-fucosyltransferase: 111099650, 111119322, 111120726, 111128839, 111131869, 111132349.
(GlcNAc)4 (Man)3 (Asn)1 <=> (GlcNAc)4 (Man)3 (Xyl)1 (Asn)1. UDP-D-xylose + G00015 <=> UDP + G00179 (R06016, EC 2.4.2.38). Catalysed by glycoprotein 2-beta-D-xylosyltransferase: 111124162, 111135242.
(GlcNAc)4 (Man)3 (Xyl)1 (Asn)1 <=> (GlcNAc)4 (LFuc)1 (Man)3 (Xyl)1 (Asn)1. GDP-L-fucose + G00179 <=> GDP + G13056 (R09318, EC 2.4.1.214). Catalysed by glycoprotein 3-alpha-L-fucosyltransferase: 111099650, 111119322, 111120726, 111128839, 111131869, 111132349.
Indole-3-acetaldehyde <=> Indole-3-acetate. Indole-3-acetaldehyde + NAD+ + H2O <=> Indole-3-acetate + NADH + H+ (R02678, EC 1.2.1.3). Catalysed by aldehyde dehydrogenase (NAD+): 111103451, 111103498, 111130419; aldehyde dehydrogenase family 9 member A1: 111112920, 111115614; aldehyde dehydrogenase family 7 member A1: 111130726, 111131063.
L-Tryptophan <=> Indolepyruvate. L-Tryptophan + H2O + Oxygen <=> Indolepyruvate + Ammonia + Hydrogen peroxide (R00677, EC 1.4.3.2). Catalysed by L-amino-acid oxidase: 111106941, 111108980, 111110105.
(Indol-3-yl)acetamide <=> Indole-3-acetate. (Indol-3-yl)acetamide + H2O <=> Indole-3-acetate + Ammonia (R03096, EC 3.5.1.4). Catalysed by amidase: 111105884, 111106747, 111106780, 111106781, 111106782, 111106783, 111108286, 111108373.
3,4-Dihydroxyphenylacetaldehyde <=> 3,4-Dihydroxyphenylacetate. 3,4-Dihydroxyphenylacetaldehyde + NAD+ + H2O <=> 3,4-Dihydroxyphenylacetate + NADH + H+ (R03300, EC 1.2.1.5). Catalysed by aldehyde dehydrogenase (NAD(P)+): 111134997.
3,4-Dihydroxyphenylacetaldehyde <=> 3,4-Dihydroxyphenylacetate. 3,4-Dihydroxyphenylacetaldehyde + NADP+ + H2O <=> 3,4-Dihydroxyphenylacetate + NADPH + H+ (R03302, EC 1.2.1.5). Catalysed by aldehyde dehydrogenase (NAD(P)+): 111134997.
L-Formylkynurenine <=> Formylanthranilate. L-Formylkynurenine + H2O <=> Formylanthranilate + L-Alanine (R03936, EC 3.7.1.3). Catalysed by kynureninase: 111106943, 111124262.
Formylanthranilate <=> Anthranilate. Formylanthranilate + H2O <=> Formate + Anthranilate (R00988, EC 3.5.1.9). Catalysed by arylformamidase: 111102934.
Anthranilate <=> L-Kynurenine. L-Kynurenine + H2O <=> Anthranilate + L-Alanine (R00987, EC 3.7.1.3). Catalysed by kynureninase: 111106943, 111124262.
L-Kynurenine <=> 4-(2-Aminophenyl)-2,4-dioxobutanoate. L-Kynurenine + 2-Oxoglutarate <=> 4-(2-Aminophenyl)-2,4-dioxobutanoate + L-Glutamate (R01956, EC 2.6.1.7). Catalysed by kynurenine---oxoglutarate transaminase / cysteine-S-conjugate beta-lyase / glutamine---phenylpyruvate transaminase: 111119804, 111123241; kynurenine/2-aminoadipate aminotransferase: 111121530, 111121858, 111128099, 111128100.
3-Hydroxyanthranilate <=> Cinnavalininate. 2 3-Hydroxyanthranilate + 4 Oxygen <=> Cinnavalininate + 2 Superoxide + 2 Hydrogen peroxide + 2 H+ (R02670, EC 1.11.1.6). Catalysed by catalase: 111134248, 111134249.
Nicotinate D-ribonucleotide <=> Nicotinate. Nicotinate D-ribonucleotide + Diphosphate + ADP + Orthophosphate <=> Nicotinate + 5-Phospho-alpha-D-ribose 1-diphosphate + ATP + H2O + H+ (R01724, EC 6.3.4.21). Catalysed by nicotinate phosphoribosyltransferase: 111134404.
Nicotinate D-ribonucleotide <=> Deamino-NAD+. Deamino-NAD+ + H2O <=> AMP + Nicotinate D-ribonucleotide (R03004, EC 3.6.1.22). Catalysed by NAD+ diphosphatase: 111104691.
Nicotinate D-ribonucleotide <=> Nicotinate D-ribonucleoside. Nicotinate D-ribonucleotide + H2O <=> Nicotinate D-ribonucleoside + Orthophosphate (R03346, EC 3.1.3.5). Catalysed by 5'-nucleotidase: 111100897, 111118131, 111118546, 111135218, 111135848; 5'-nucleotidase: 111099490, 111099684, 111100573, 111101288, 111103017, 111113806.
Nicotinate D-ribonucleoside <=> Nicotinate. Nicotinate D-ribonucleoside + Orthophosphate <=> Nicotinate + alpha-D-Ribose 1-phosphate + H+ (R02295, EC 2.4.2.1). Catalysed by purine-nucleoside phosphorylase: 111134812, 111138521.
NAD+ <=> Nicotinamide. NAD+ + H2O <=> Nicotinamide + ADP-ribose (R00102, EC 3.2.2.6). Catalysed by ADP-ribosyl cyclase 2: 111133847; NAD(+) hydrolase SARM1: 111134691, 111136091.
NAD+ <=> NADP+. ATP + NAD+ <=> ADP + NADP+ (R00104, EC 2.7.1.23). Catalysed by NAD+ kinase: 111122042.
NAD+ <=> Nicotinamide. NAD+ + Histone N6-acetyl-L-lysine + H2O <=> Nicotinamide + Histone-L-lysine + O-Acetyl-ADP-ribose + H+ (R10633, EC 2.3.1.286). Catalysed by NAD-dependent protein deacetylase sirtuin 1: 111119924, 111121723; NAD-dependent protein deacetylase sirtuin 2: 111111252, 111111633; NAD-dependent protein deacetylase/lipoamidase sirtuin 4: 111136954, 111138428; NAD-dependent protein deacetylase sirtuin 5: 111111192; NAD-dependent protein deacetylase sirtuin 6: 111118114, 111118250, 111119876, 111119877; NAD-dependent protein deacetylase sirtuin 7: 111121317, 111121410.
NAD+ <=> Nicotinamide. NAD+ + Protein N6-acetyl-L-lysine + H2O <=> Nicotinamide + Protein lysine + O-Acetyl-ADP-ribose + H+ (R10634, EC 2.3.1.286). Catalysed by NAD-dependent protein deacetylase sirtuin 1: 111119924, 111121723; NAD-dependent protein deacetylase sirtuin 2: 111111252, 111111633; NAD-dependent protein deacetylase/lipoamidase sirtuin 4: 111136954, 111138428; NAD-dependent protein deacetylase sirtuin 5: 111111192; NAD-dependent protein deacetylase sirtuin 6: 111118114, 111118250, 111119876, 111119877; NAD-dependent protein deacetylase sirtuin 7: 111121317, 111121410.
NAD+ <=> NADP+. NADPH + NAD+ + H+ <=> NADP+ + NADH + H+ (R13176, EC 7.1.1.1). Catalysed by proton-translocating NAD(P)+ transhydrogenase: 111133136.
dGDP <=> dGTP. dGTP + Pyruvate <=> dGDP + Phosphoenolpyruvate (R01858, EC 2.7.1.40). Catalysed by pyruvate kinase: 111116965, 111138044.
dCDP <=> dCMP. ATP + dCMP <=> ADP + dCDP (R01665, EC 2.7.4.14). Catalysed by UMP-CMP kinase: 111118263; UMP-CMP kinase 2, mitochondrial: 111111324.
dCDP <=> dCMP. dCDP + H2O <=> dCMP + Orthophosphate (R01667, EC 3.6.1.12). Catalysed by dCTP diphosphatase: 111135489, 111135490.
Links Enzyme N6-(lipoyl)lysine + 4-Methyl-2-oxopentanoate and [Dihydrolipoyllysine-residue (2-methylpropanoyl)transferase] S-(3-methylbutanoyl)dihydrolipoyllysine. 4-Methyl-2-oxopentanoate + Enzyme N6-(lipoyl)lysine <=> [Dihydrolipoyllysine-residue (2-methylpropanoyl)transferase] S-(3-methylbutanoyl)dihydrolipoyllysine + CO2 (R01702, EC 1.2.4.4). Catalysed by 2-oxoisovalerate dehydrogenase E1 component subunit alpha: 111129319; 2-oxoisovalerate dehydrogenase E1 component subunit beta: 111103958.
L-Arginine <=> N(omega)-Hydroxyarginine. L-Arginine + Oxygen + NADPH + H+ <=> N(omega)-Hydroxyarginine + NADP+ + H2O (R00558, EC 1.14.13.39). Catalysed by nitric-oxide synthase, brain: 111134508.
N(omega)-Hydroxyarginine <=> Nitric oxide. NADPH + 2 N(omega)-Hydroxyarginine + 2 Oxygen + H+ <=> NADP+ + 2 Nitric oxide + 2 L-Citrulline + 2 H2O (R00111, EC 1.14.13.39). Catalysed by nitric-oxide synthase, brain: 111134508.
4-Guanidinobutanamide <=> 4-Guanidinobutanoate. 4-Guanidinobutanamide + H2O <=> 4-Guanidinobutanoate + Ammonia (R03180, EC 3.5.1.4). Catalysed by amidase: 111105884, 111106747, 111106780, 111106781, 111106782, 111106783, 111108286, 111108373.
4-Aminobutanoate <=> Homocarnosine. ATP + L-Histidine + 4-Aminobutanoate <=> ADP + Orthophosphate + Homocarnosine (R01991, EC 6.3.2.11). Catalysed by carnosine synthase: 111125295, 111125850.
4-Aminobutanoate <=> Homocarnosine. Homocarnosine + H2O <=> 4-Aminobutanoate + L-Histidine (R01992, EC 3.4.13.18). Catalysed by cytosolic nonspecific dipeptidase: 111109369, 111109392, 111115386.
4-Guanidinobutanoate <=> 4-Aminobutanoate. 4-Guanidinobutanoate + H2O <=> 4-Aminobutanoate + Urea (R01990, EC 3.5.3.7). Catalysed by taurocyamine/4-guanidinobutanoate/3-guanidinopropanoate hydrolase: 111133872, 111135347.
L-Arginine <=> Octopine. Octopine + NAD+ + H2O <=> L-Arginine + Pyruvate + NADH + H+ (R00562, EC 1.5.1.11). Catalysed by D-octopine dehydrogenase: 111118735, 111118741, 111118934, 111119819, 111119820, 111120370, 111122144, 111122441.
D-Arginine <=> 5-Guanidino-2-oxopentanoate. D-Arginine + H2O + Oxygen <=> 5-Guanidino-2-oxopentanoate + Ammonia + Hydrogen peroxide (R02923, EC 1.4.3.3). Catalysed by D-amino-acid oxidase: 111108560, 111118058, 111118059, 111118061, 111122379, 111122380, 111122381.
L-Citrulline <=> L-Arginine. 2 L-Arginine + 4 Oxygen + 3 NADPH + 3 H+ <=> 2 Nitric oxide + 2 L-Citrulline + 3 NADP+ + 4 H2O (R00557, EC 1.14.13.39). Catalysed by nitric-oxide synthase, brain: 111134508.
Pyridoxal phosphate <=> Pyridoxamine phosphate. Pyridoxamine phosphate + H2O + Oxygen <=> Pyridoxal phosphate + Ammonia + Hydrogen peroxide (R00277, EC 1.4.3.5). Catalysed by pyridoxamine 5'-phosphate oxidase: 111114596.
Pyridoxamine phosphate <=> Pyridoxamine. ATP + Pyridoxamine <=> ADP + Pyridoxamine phosphate (R02493, EC 2.7.1.35). Catalysed by pyridoxine kinase: 111102977, 111105636.
Pyridoxamine phosphate <=> Pyridoxamine. Pyridoxamine + Orthophosphate <=> Pyridoxamine phosphate + H2O (R02494, EC 3.1.3.74). Catalysed by pyridoxal phosphate phosphatase PHOSPHO2: 111112584.
D-Gluconic acid <=> D-Glucono-1,5-lactone. D-Glucono-1,5-lactone + H2O <=> D-Gluconic acid (R01519, EC 3.1.1.17). Catalysed by gluconolactonase: 111120853, 111121418, 111121420.
D-Gluconic acid <=> 6-Phospho-D-gluconate. ATP + D-Gluconic acid <=> ADP + 6-Phospho-D-gluconate (R01737, EC 2.7.1.12). Catalysed by gluconokinase: 111128802, 111129363.
O-Phospho-L-serine <=> L-Cysteine. O-Phospho-L-serine + Hydrogen sulfide <=> L-Cysteine + Orthophosphate (R07274, EC 2.5.1.47). Catalysed by cysteine synthase: 111129350.
Tryptamine <=> Indole-3-acetaldehyde. Tryptamine + H2O + Oxygen <=> Indole-3-acetaldehyde + Ammonia + Hydrogen peroxide (R02173, EC 1.4.3.22, 1.4.3.4). Catalysed by monoamine oxidase: 111100724, 111119088, 111128087; diamine oxidase: 111113942, 111115458, 111115981, 111128807, 111129375, 111130229, 111137669.
17alpha-Hydroxyprogesterone <=> Androstenedione. 17alpha-Hydroxyprogesterone + [Reduced NADPH---hemoprotein reductase] + Oxygen <=> Androstenedione + Acetate + [Oxidized NADPH---hemoprotein reductase] + H2O (R08518, EC 1.14.14.32). Catalysed by steroid 17alpha-monooxygenase / 17alpha-hydroxyprogesterone deacetylase: 111101403, 111101451, 111135334.
Androstenedione <=> 5alpha-Androstane-3,17-dione. 5alpha-Androstane-3,17-dione + NADP+ <=> Androstenedione + NADPH + H+ (R10242, EC 1.3.1.22). Catalysed by 3-oxo-5-alpha-steroid 4-dehydrogenase 3 / polyprenol reductase: 111125051.
Androsterone <=> 5alpha-Androstane-3,17-dione. Androsterone + NAD+ <=> 5alpha-Androstane-3,17-dione + NADH + H+ (R02476, EC 1.1.1.239). Catalysed by 17beta-estradiol 17-dehydrogenase / all-trans-retinol dehydrogenase (NAD+) / 3alpha(17beta)-hydroxysteroid dehydrogenase (NAD+): 111111885, 111114621.
Estrone <=> Estrone 3-sulfate. 3'-Phosphoadenylyl sulfate + Estrone <=> Adenosine 3',5'-bisphosphate + Estrone 3-sulfate (R02350, EC 2.8.2.4). Catalysed by estrone sulfotransferase: 111117769.
Estrone <=> Estradiol-17beta. Estradiol-17beta + NAD+ <=> Estrone + NADH + H+ (R02352, EC 1.1.1.62). Catalysed by 17beta-estradiol 17-dehydrogenase / very-long-chain 3-oxoacyl-CoA reductase: 111126467; 17beta-estradiol 17-dehydrogenase / 3alpha(17beta)-hydroxysteroid dehydrogenase (NAD+): 111113370; 17beta-estradiol 17-dehydrogenase / all-trans-retinol dehydrogenase (NAD+) / 3alpha(17beta)-hydroxysteroid dehydrogenase (NAD+): 111111885, 111114621; 17beta-estradiol 17-dehydrogenase / 3alpha(17beta)-hydroxysteroid dehydrogenase (NAD+) / 3-oxoacyl-[acyl-carrier protein] reductase alpha subunit: 111123213, 111125936; 17beta-estradiol 17-dehydrogenase / 3beta-hydroxysteroid 3-dehydrogenase: 111134862.
Estriol <=> 16alpha-Hydroxyestrone. Estriol + NAD+ <=> 16alpha-Hydroxyestrone + NADH + H+ (R04681, EC 1.1.1.62). Catalysed by 17beta-estradiol 17-dehydrogenase / very-long-chain 3-oxoacyl-CoA reductase: 111126467; 17beta-estradiol 17-dehydrogenase / 3alpha(17beta)-hydroxysteroid dehydrogenase (NAD+): 111113370; 17beta-estradiol 17-dehydrogenase / all-trans-retinol dehydrogenase (NAD+) / 3alpha(17beta)-hydroxysteroid dehydrogenase (NAD+): 111111885, 111114621; 17beta-estradiol 17-dehydrogenase / 3alpha(17beta)-hydroxysteroid dehydrogenase (NAD+) / 3-oxoacyl-[acyl-carrier protein] reductase alpha subunit: 111123213, 111125936; 17beta-estradiol 17-dehydrogenase / 3beta-hydroxysteroid 3-dehydrogenase: 111134862.
Estriol <=> 16alpha-Hydroxyestrone. Estriol + NADP+ <=> 16alpha-Hydroxyestrone + NADPH + H+ (R04682, EC 1.1.1.62). Catalysed by 17beta-estradiol 17-dehydrogenase / very-long-chain 3-oxoacyl-CoA reductase: 111126467; 17beta-estradiol 17-dehydrogenase / 3alpha(17beta)-hydroxysteroid dehydrogenase (NAD+): 111113370; 17beta-estradiol 17-dehydrogenase / all-trans-retinol dehydrogenase (NAD+) / 3alpha(17beta)-hydroxysteroid dehydrogenase (NAD+): 111111885, 111114621; 17beta-estradiol 17-dehydrogenase / 3alpha(17beta)-hydroxysteroid dehydrogenase (NAD+) / 3-oxoacyl-[acyl-carrier protein] reductase alpha subunit: 111123213, 111125936; 17beta-estradiol 17-dehydrogenase / 3beta-hydroxysteroid 3-dehydrogenase: 111134862.
Estrone <=> Estradiol-17beta. Estradiol-17beta + NADP+ <=> Estrone + NADPH + H+ (R02353, EC 1.1.1.62). Catalysed by 17beta-estradiol 17-dehydrogenase / very-long-chain 3-oxoacyl-CoA reductase: 111126467; 17beta-estradiol 17-dehydrogenase / 3alpha(17beta)-hydroxysteroid dehydrogenase (NAD+): 111113370; 17beta-estradiol 17-dehydrogenase / all-trans-retinol dehydrogenase (NAD+) / 3alpha(17beta)-hydroxysteroid dehydrogenase (NAD+): 111111885, 111114621; 17beta-estradiol 17-dehydrogenase / 3alpha(17beta)-hydroxysteroid dehydrogenase (NAD+) / 3-oxoacyl-[acyl-carrier protein] reductase alpha subunit: 111123213, 111125936; 17beta-estradiol 17-dehydrogenase / 3beta-hydroxysteroid 3-dehydrogenase: 111134862.
Estrone <=> 16alpha-Hydroxyestrone. Estrone + H+ + Oxygen + NADPH <=> 16alpha-Hydroxyestrone + NADP+ + H2O (R02356, EC 1.14.14.1). Catalysed by cytochrome P450 family 3 subfamily A: 111102272, 111111230, 111111879, 111111880, 111111883, 111111884, 111115967, 111119379, 111120211, 111121332, 111121956, 111121957, 111127588, 111127589, 111136547.
Thymine <=> Thymidine. Thymidine + Orthophosphate <=> Thymine + 2-Deoxy-D-ribose 1-phosphate (R01570, EC 2.4.2.4). Catalysed by thymidine phosphorylase: 111102818, 111103795, 111103796.
Thymidine <=> dTMP. ATP + Thymidine <=> ADP + dTMP (R01567, EC 2.7.1.21). Catalysed by thymidine kinase: 111106556, 111106705, 111106799, 111106974, 111118028, 111121137, 111127815, 111130674.
dTMP <=> dTDP. dTDP + H2O <=> dTMP + Orthophosphate (R02092, EC 3.6.1.5). Catalysed by apyrase: 111099427.
dTDP <=> dTTP. dTTP + H2O <=> dTDP + Orthophosphate (R02095, EC 3.6.1.5). Catalysed by apyrase: 111099427.
Thymidine <=> dTMP. dTMP + H2O <=> Thymidine + Orthophosphate (R01569, EC 3.1.3.5). Catalysed by 5'-nucleotidase: 111100897, 111118131, 111118546, 111135218, 111135848; 5'-nucleotidase: 111099490, 111099684, 111100573, 111101288, 111103017, 111113806.
iGb3-Cer + UDP-N-acetyl-D-galactosamine <=> iGb4-Cer. UDP-N-acetyl-D-galactosamine + iGb3-Cer <=> UDP + iGb4-Cer (R11321, EC 2.4.1.79). Catalysed by galactosylgalactosylglucosylceramide beta-D-acetylgalactosaminyltransferase: 111119565.
Biotin <=> Biotinyl-5'-AMP. ATP + Biotin <=> Diphosphate + Biotinyl-5'-AMP (R01074, EC 6.3.4.10, 6.3.4.11, 6.3.4.15, 6.3.4.9). Catalysed by biotin---protein ligase: 111135439.
Biotinyl-5'-AMP <=> Holo-[carboxylase]. Biotinyl-5'-AMP + Apo-[carboxylase] <=> AMP + Holo-[carboxylase] (R05145, EC 6.3.4.10, 6.3.4.11, 6.3.4.15, 6.3.4.9). Catalysed by biotin---protein ligase: 111135439.
HCO3- <=> CO2. HCO3- + H+ <=> CO2 + H2O (R10092, EC 4.2.1.1). Catalysed by carbonic anhydrase: 111112162, 111117514, 111120606, 111120607, 111133036, 111134699, 111134700, 111135592, 111137424; carbonic anhydrase 2: 111102140, 111130106, 111130107, 111133247, 111134104; carbonic anhydrase 4: 111107957, 111108028, 111125708.
Starch <=> alpha-D-Glucose. Starch + H2O <=> D-Glucose + Starch (R01790, EC 3.2.1.3). Catalysed by maltase-glucoamylase: 111099715, 111099716, 111119014, 111119178.
Starch <=> Dextrin. Starch <=> Dextrin + Maltose (R02112, EC 3.2.1.1). Catalysed by alpha-amylase: 111111878, 111114620, 111114625, 111124501, 111135937.
Maltodextrin <=> Maltose. Maltodextrin + H2O <=> Maltose (R11262, EC 3.2.1.1). Catalysed by alpha-amylase: 111111878, 111114620, 111114625, 111124501, 111135937.
Maltose <=> D-Glucose. Maltose + H2O <=> 2 D-Glucose (R00028, EC 3.2.1.20). Catalysed by alpha-glucosidase: 111125646; maltase-glucoamylase: 111099715, 111099716, 111119014, 111119178; lysosomal alpha-glucosidase: 111120703.
6-Pyruvoyltetrahydropterin <=> 6-Lactoyl-5,6,7,8-tetrahydropterin. 6-Lactoyl-5,6,7,8-tetrahydropterin + NADP+ <=> 6-Pyruvoyltetrahydropterin + NADPH + H+ (R04285, EC 1.1.1.184, 1.1.1.21). Catalysed by aldehyde reductase: 111109436, 111109438, 111109441, 111109442; carbonyl reductase 1: 111133008, 111133134, 111133483, 111133534, 111136236, 111136237.
6-Lactoyl-5,6,7,8-tetrahydropterin <=> Tetrahydrobiopterin. Tetrahydrobiopterin + NADP+ <=> 6-Lactoyl-5,6,7,8-tetrahydropterin + NADPH + H+ (R01813, EC 1.1.1.153). Catalysed by sepiapterin reductase: 111132821.
7,8-Dihydrobiopterin <=> Sepiapterin. 7,8-Dihydrobiopterin + NADP+ <=> Sepiapterin + NADPH + H+ (R02975, EC 1.1.1.153, 1.1.1.184). Catalysed by sepiapterin reductase: 111132821; carbonyl reductase 1: 111133008, 111133134, 111133483, 111133534, 111136236, 111136237.
Tetrahydrobiopterin <=> 4a-Hydroxytetrahydrobiopterin. L-Phenylalanine + Tetrahydrobiopterin + Oxygen <=> L-Tyrosine + 4a-Hydroxytetrahydrobiopterin (R07211, EC 1.14.16.1). Catalysed by phenylalanine-4-hydroxylase: 111103021, 111103022, 111105167, 111105201.
4a-Hydroxytetrahydrobiopterin <=> Dihydrobiopterin. 4a-Hydroxytetrahydrobiopterin <=> Dihydrobiopterin + H2O (R04734, EC 4.2.1.96). Catalysed by 4a-hydroxytetrahydrobiopterin dehydratase: 111126361.
Tetrahydrobiopterin <=> 4a-Hydroxytetrahydrobiopterin. L-Tyrosine + Tetrahydrobiopterin + Oxygen <=> 3,4-Dihydroxy-L-phenylalanine + 4a-Hydroxytetrahydrobiopterin (R07212, EC 1.14.16.2). Catalysed by tyrosine 3-monooxygenase: 111100427, 111100428.
Tetrahydrobiopterin <=> 4a-Hydroxytetrahydrobiopterin. L-Tryptophan + Tetrahydrobiopterin + Oxygen <=> 5-Hydroxy-L-tryptophan + 4a-Hydroxytetrahydrobiopterin (R07213, EC 1.14.16.4). Catalysed by tryptophan 5-monooxygenase: 111134247.
